Clostridium_tetani_E88_SEED_model (yw595/SEED): De Novo Purine Biosynthesis
Organism: Clostridium tetani E88
10 reactions and 9 genes.

1. IMP 1,2-hydrolase (decyclizing) (rxn00832), EC 2.1.2.3, 3.5.4.10
   H2O + IMP ⇌ FAICAR  (cytosol)
   Genes: peg.1754

2. 10-Formyltetrahydrofolate:5'-phosphoribosyl-5-amino-4- (rxn03137), EC 2.1.2.3
   10-Formyltetrahydrofolate + AICAR ⇌ Tetrahydrofolate + FAICAR  (cytosol)
   Genes: peg.1754

3. 10-Formyltetrahydrofolate:5'-phosphoribosylglycinamide (rxn03004), EC 2.1.2.2
   10-Formyltetrahydrofolate + GAR ⇌ H+ + Tetrahydrofolate + N-Formyl-GAR  (cytosol)
   Genes: peg.1755

4. 5'-Phosphoribosylformylglycinamide:L-glutamine amido-ligase (rxn03084), EC 6.3.5.3
   H2O + ATP + L-Glutamine + N-Formyl-GAR → ADP + Phosphate + L-Glutamate + H+ + 5'-Phosphoribosylformylglycinamidine  (cytosol)
   Genes: peg.900

5. 2-(Formamido)-N1-(5-phosphoribosyl)acetamidine cyclo-ligase (rxn02937), EC 6.3.3.1
   ATP + 5'-Phosphoribosylformylglycinamidine ⇌ ADP + Phosphate + H+ + AIR  (cytosol)
   Genes: peg.1756

6. 1-(5-Phosphoribosyl)-5-amino-4-carboxyimidazole:L-aspartate ligase (rxn03147), EC 6.3.2.6
   ATP + L-Aspartate + 5'-Phosphoribosyl-4-carboxy-5-aminoimidazole → ADP + Phosphate + 2 H+ + SAICAR  (cytosol)
   Genes: peg.1028

7. ATP:D-ribose-5-phosphate pyrophosphotransferase (rxn00770), EC 2.7.6.1
   ATP + ribose-5-phosphate ⇌ AMP + PRPP  (cytosol)
   Genes: peg.123

8. 5-Phosphoribosylamine:pyrophosphate phosphoribosyltransferase (rxn00790), EC 2.4.2.14
   H2O + L-Glutamine + PRPP → PPi + L-Glutamate + 5-Phosphoribosylamine  (cytosol)
   Genes: peg.1757

9. 5-Phospho-D-ribosylamine:glycine ligase (ADP-forming) (rxn02895), EC 6.3.4.13
   ATP + Glycine + 5-Phosphoribosylamine → ADP + Phosphate + H+ + GAR  (cytosol)
   Genes: peg.1753

10. 1-(5-Phospho-D-ribosyl)-5-amino-4-imidazolecarboxylate carboxy-lyase (rxn02938), EC 4.1.1.21
   H+ + 5'-Phosphoribosyl-4-carboxy-5-aminoimidazole → CO2 + AIR  (cytosol)
   Genes: peg.1758